Cardiolipin Biosynthesis CL(18:1(9Z)/22:5(4Z,7Z,10Z,13Z,16Z)/20:5(5Z,8Z,11Z,14Z,17Z)/16:1(9Z)) (SMP0216042, PW217735)

Organism: Homo sapiens
Category: Metabolite Pathway / Metabolic

Description
Cardiolipin (CL) is an important component of the inner mitochondrial membrane where it constitutes about 20% of the total lipid composition. It is essential for the optimal function of numerous enzymes that are involved in mitochondrial energy metabolism (Wikipedia). Cardiolipin biosynthesis occurs mainly in the mitochondria, but there also exists an alternative synthesis route for CDP-diacylglycerol that takes place in the endoplasmic reticulum. This second route may supplement this pathway. All membrane-localized enzymes are coloured dark green in the image. First, dihydroxyacetone phosphate (or glycerone phosphate) from glycolysis is used by the cytosolic enzyme glycerol-3-phosphate dehydrogenase [NAD(+)] to synthesize sn-glycerol 3-phosphate. Second, the mitochondrial outer membrane enzyme glycerol-3-phosphate acyltransferase esterifies an acyl-group to the sn-1 position of sn-glycerol 3-phosphate to form 1-acyl-sn-glycerol 3-phosphate (lysophosphatidic acid or LPA). Third, the enzyme 1-acyl-sn-glycerol-3-phosphate acyltransferase converts LPA into phosphatidic acid (PA or 1,2-diacyl-sn-glycerol 3-phosphate) by esterifying an acyl-group to the sn-2 position of the glycerol backbone. PA is then transferred to the inner mitochondrial membrane to continue cardiolipin synthesis. Fourth, magnesium-dependent phosphatidate cytidylyltransferase catalyzes the conversion of PA into CDP-diacylglycerol. Fifth, CDP-diacylglycerol--glycerol-3-phosphate 3-phosphatidyltransferase synthesizes phosphatidylglycerophosphate (PGP). Sixth, phosphatidylglycerophosphatase and protein-tyrosine phosphatase dephosphorylates PGP to form phosphatidylglycerol (PG). Last, cardiolipin synthase catalyzes the synthesis of cardiolipin by transferring a phosphatidyl group from a second CDP-diacylglycerol to PG. It requires a divalent metal cation cofactor.

Proteins
Glycerol-3-phosphate dehydrogenase [NAD(+)], cytoplasmic (GPD1, P21695); 1-Acyl-sn-glycerol-3-phosphate acyltransferase epsilon (AGPAT5, Q9NUQ2); Phosphatidate cytidylyltransferase 2 (CDS2, O95674); CDP-diacylglycerol--glycerol-3-phosphate 3-phosphatidyltransferase, mitochondrial (PGS1, Q32NB8); Phosphatidylglycerophosphatase and protein-tyrosine phosphatase 1 (PTPMT1, Q8WUK0); Cardiolipin synthase (CRLS1, Q9UJA2); Glycerol-3-phosphate acyltransferase

Genes in the diagram
GPAM

Metabolites
CDP-DG(18:1(9Z)/22:5(4Z,7Z,10Z,13Z,16Z)); Coenzyme A; Cytidine monophosphate; Cytidine triphosphate; Dihydroxyacetone phosphate; Glycerol 3-phosphate; Hydrogen Ion; LysoPA(18:1(9Z)/0:0); NAD; NADH; Oleoyl-CoA; Osbondoyl-CoA; PA(18:1(9Z)/22:5(4Z,7Z,10Z,13Z,16Z)); PG(16:0/16:0); PGP(18:1(9Z)/22:5(4Z,7Z,10Z,13Z,16Z)); Phosphate; Pyrophosphate; Water

Reactions among these elements
1. Dihydroxyacetone phosphate + NADH => Glycerol 3-phosphate + NAD; catalysed by Glycerol-3-phosphate dehydrogenase [NAD(+)], cytoplasmic (GPD1)
2. Oleoyl-CoA + Glycerol 3-phosphate => Coenzyme A + LysoPA(18:1(9Z)/0:0); catalysed by Glycerol-3-phosphate acyltransferase (GPAM), glycerol-3-phosphate acyltransferase
3. LysoPA(18:1(9Z)/0:0) + Osbondoyl-CoA => PA(18:1(9Z)/22:5(4Z,7Z,10Z,13Z,16Z)) + Coenzyme A; catalysed by 1-Acyl-sn-glycerol-3-phosphate acyltransferase epsilon (AGPAT5)
4. Cytidine triphosphate + PA(18:1(9Z)/22:5(4Z,7Z,10Z,13Z,16Z)) => Pyrophosphate + CDP-DG(18:1(9Z)/22:5(4Z,7Z,10Z,13Z,16Z)); catalysed by Phosphatidate cytidylyltransferase 2 (CDS2)
5. CDP-DG(18:1(9Z)/22:5(4Z,7Z,10Z,13Z,16Z)) + Glycerol 3-phosphate => PGP(18:1(9Z)/22:5(4Z,7Z,10Z,13Z,16Z)) + Cytidine monophosphate; catalysed by CDP-diacylglycerol--glycerol-3-phosphate 3-phosphatidyltransferase, mitochondrial (PGS1)

References
PMID 16678169, PMID 21173190, PMID 22409430, PMID 16460752, PMID 24549054, PMID 7772607, PMID 14702039, PMID 17974005